One subsystem of AGORA2 Lactococcus garvieae Tac2, a genome-scale metabolic model of Lactococcus garvieae Tac2, version 2.01: 15 reactions and 27 genes.
Reactions are grouped by the subsystem they have in other AGORA2 strains.

1. ATP:erythritol 4-phosphotransferase
   ATP + Erythritol <-> ADP + D-Erythritol 4-phosphate  (cytoplasm)
   Genes: WP_004257913.1 or C268_RS0100175 or C268_RS0106530 or WP_004256320.1

2. Fucokinase, EC 2.7.1.52
   ATP + L-fucose -> ADP + L-Fucose 1-phosphate + H+  (cytoplasm)
   Genes: WP_017370599.1 or WP_004259111.1 or C268_RS0100755 or C268_RS0102910

3. Hexokinase (D-Mannose:ATP), EC 2.7.1.1, 2.7.1.7
   ATP + D-Mannose -> ADP + H+ + D-Mannose 6-phosphate  (cytoplasm)

4. Mannose-6-Phosphate Isomerase, EC 5.3.1.8
   D-Mannose 6-phosphate <-> D-Fructose 6-phosphate  (cytoplasm)
   Genes: C268_RS0103975 or WP_017370703.1

5. ADP:D-fructose-6-phosphate 1-phosphotransferase
   ADP + D-Fructose 6-phosphate <-> AMP + D-Fructose 1,6-bisphosphate + H+  (cytoplasm)
   Genes: C268_RS0108235 or WP_004257348.1

6. ITP:D-fructose-6-phosphate 1-phosphotransferase
   D-Fructose 6-phosphate + ITP(3-) <-> D-Fructose 1,6-bisphosphate + H+ + IDP(3-)  (cytoplasm)
   Genes: C268_RS0102590 or C268_RS0109115

7. mannitol-1-phosphate 5-dehydrogenase, EC 1.1.1.17
   D-Mannitol 1-phosphate + NAD+ <-> D-Fructose 6-phosphate + H+ + NADH  (cytoplasm)
   Genes: C268_RS0100330 or WP_017370445.1 or WP_017370445.1 or C268_RS0100330

8. UTP:D-Fructose-6-Phosphate 1-Phosphotransferase
   D-Fructose 6-phosphate + UTP -> D-Fructose 1,6-bisphosphate + H+ + UDP  (cytoplasm)
   Genes: C268_RS0109115 or C268_RS0102590

9. salicylaldehyde:NAD+ oxidoreductase
   H2O + NAD+ + Salicylaldehyde <-> 2 H+ + NADH + Salicylic acid, o-Hydroxybenzoic acid  (cytoplasm)
   Genes: WP_017370978.1 or C268_RS0108065

10. xylose isomerase, EC 5.3.1.5
   D-glucose <-> D-Fructose  (cytoplasm)
   Genes: I6G86_RS02470 [WP_003133148.1] or C268_RS0106685

11. Hexokinase (D-Fructose:ATP), EC 2.7.1.1, 2.7.1.4
   ATP + D-Fructose -> ADP + D-Fructose 6-phosphate + H+  (cytoplasm)
   Genes: C268_RS0111330 or WP_017371279.1

12. Ketohexokinase, EC 2.7.1.3
   ATP + D-Fructose -> ADP + D-Fructose 1-phosphate + H+  (cytoplasm)
   Genes: C268_RS0107740

13. D-Fructose 1-Phosphate D-Glyceraldehyde-3-Phosphate-Lyase, EC 4.1.2.13
   D-Fructose 1-phosphate <-> Dihydroxyacetone phosphate + D-Glyceraldehyde  (cytoplasm)
   Genes: C268_RS0102935 or C268_RS0102505

14. Triokinase, EC 2.7.1.28
   ATP + D-Glyceraldehyde -> ADP + Glyceraldehyde 3-phosphate + H+  (cytoplasm)
   Genes: I6G86_RS08920 [WP_004258636.1] or C268_RS0107155

15. UTP:D-Tagatose 6-phosphate 1-phosphotransferase
   D-Tagatose 6-phosphate + UTP <-> H+ + D-Tagatose 1,6-biphosphate + UDP  (cytoplasm)
   Genes: C268_RS0109115 or C268_RS0102590

Genes: C268_RS0108235, WP_004257348.1, WP_004257913.1, C268_RS0100175, C268_RS0106530, WP_004256320.1, C268_RS0102935, C268_RS0102505, WP_017370599.1, WP_004259111.1, C268_RS0100755, C268_RS0102910, C268_RS0111330, WP_017371279.1, C268_RS0102590, C268_RS0109115, C268_RS0107740, C268_RS0100330, WP_017370445.1, C268_RS0103975, WP_017370703.1, WP_017370978.1, C268_RS0108065, I6G86_RS08920, C268_RS0107155, I6G86_RS02470, C268_RS0106685

Subsystem: Fructose and mannose metabolism